AGORA2 Pseudomonas aeruginosa PACS2: Ubiquinone and other terpenoid-quinone biosynthesis
Organism: Pseudomonas aeruginosa PACS2
22 reactions and 12 genes.
Reactions are grouped by the subsystem they have in other AGORA2 strains.

1. oxidoreductase (2OMMBOX), EC 1.14.13.-
   2-Octaprenyl-3-methyl-6-methoxy-1,4-benzoquinone + Nicotinamide adenine dinucleotide phosphate - reduced + O2 → Water + Nicotinamide adenine dinucleotide phosphate + 2-Octaprenyl-3-methyl-5-hydroxy-6-methoxy-1,4-benzoquinone  (cytoplasm)
   Genes: 388272.4.5000_16.peg or 388272.4.5654_16.peg

2. 3-demethylubiquinone-9 3-o-methyltransferase (DMQMT2), EC 2.1.1.64
   S-Adenosyl-L-methionine + 2-Octaprenyl-3-methyl-5-hydroxy-6-methoxy-1,4-benzoquinone ⇌ S-Adenosyl-L-homocysteine + Ubiquinone-8  (cytoplasm)
   Genes: 388272.4.3942_11.peg or 388272.4.3942_11.peg

3. S-adenosylmethione:2-demthylmenaquinone methyltransferase (menaquinone 8) (AMMQT8r)
   2-Demethylmenaquinone 8 + S-Adenosyl-L-methionine ⇌ S-Adenosyl-L-homocysteine + proton + Menaquinone 8  (cytoplasm)
   Genes: 388272.4.5481.peg

4. Chorismate pyruvate lyase (CHRPL), EC 4.1.3.40
   chorismate → 4-hydroxybenzoate + Pyruvate  (cytoplasm)
   Genes: 388272.4.5796_1.peg

5. Hydroxybenzoate octaprenyltransferase (HBZOPT), EC 2.5.1.39
   4-hydroxybenzoate + all-trans-Octaprenyl diphosphate → 3-Octaprenyl-4-hydroxybenzoate + Diphosphate  (cytoplasm)
   Genes: 388272.4.5797_4.peg

6. Octaprenyl-hydroxybenzoate decarboxylase (OPHBDC), EC 4.1.1.-
   3-Octaprenyl-4-hydroxybenzoate + proton → 2-Octaprenylphenol + Carbon dioxide  (cytoplasm)
   Genes: 388272.4.5671_6.peg

7. R04987 (NOPHMO), EC 1.14.13.-
   2-Octaprenylphenol + proton + Nicotinamide adenine dinucleotide phosphate - reduced + O2 → 2-Octaprenyl-6-hydroxyphenol + Water + Nicotinamide adenine dinucleotide phosphate  (cytoplasm)
   Genes: 388272.4.5654_16.peg

8. 2-octaprenyl-6-hydroxyphenol methylase (OHPHM), EC 2.1.1.222, 2.1.1.64
   2-Octaprenyl-6-hydroxyphenol + S-Adenosyl-L-methionine → 2-Octaprenyl-6-methoxyphenol + S-Adenosyl-L-homocysteine + proton  (cytoplasm)
   Genes: 388272.4.3942_11.peg or 388272.4.3942_11.peg

9. 2-octaprenyl-6-methoxyphenol hydroxylase (2OMPHH), EC 1.14.13.-
   2-Octaprenyl-6-methoxyphenol + O2 → 2-Octaprenyl-6-methoxy-1,4-benzoquinone + Water  (cytoplasm)
   Genes: 388272.4.5656.peg

10. 2-octaprenyl-6-methoxyphenol hydroxylase (anaerobic) (OMPHHX3), EC 1.14.13.-
   2-Octaprenyl-6-methoxyphenol + 2 ATP + 3 Water + Nicotinamide adenine dinucleotide → 2-Octaprenyl-6-methoxy-1,4-benzoquinol + 2 ADP + 3 proton + Nicotinamide adenine dinucleotide - reduced + 2 hydrogenphosphate  (cytoplasm)

11. 2-Octaprenyl-6-methoxy-benzoquinol methylase (OMBZLM), EC 2.1.1.201
   2-Octaprenyl-6-methoxy-1,4-benzoquinol + S-Adenosyl-L-methionine → 2-Octaprenyl-3-methyl-6-methoxy- 1,4-benzoquinol + S-Adenosyl-L-homocysteine + proton  (cytoplasm)

12. 2-Octaprenyl-3-methyl-6-methoxy-1,4-benzoquinol hydroxylase (anaerobic) (OMMBLHX3), EC 1.14.13.-
   2-Octaprenyl-3-methyl-6-methoxy- 1,4-benzoquinol + 2 ATP + 3 Water + Nicotinamide adenine dinucleotide → 2-Octaprenyl-3-methyl-5-hydroxy-6-methoxy-1,4-benzoquinol + 2 ADP + 3 proton + Nicotinamide adenine dinucleotide - reduced + 2 hydrogenphosphate  (cytoplasm)

13. 3-Dimethylubiquinonol 3-methyltransferase (DMQMT), EC 2.1.1.64
   2-Octaprenyl-3-methyl-5-hydroxy-6-methoxy-1,4-benzoquinol + S-Adenosyl-L-methionine → S-Adenosyl-L-homocysteine + proton + Ubiquinol-8  (cytoplasm)

14. 2-Octaprenylphenol hydroxylase (anaerobic) (OPHHX3)
   2-Octaprenylphenol + 2 ATP + 3 Water + Nicotinamide adenine dinucleotide → 2-Octaprenyl-6-hydroxyphenol + 2 ADP + 3 proton + Nicotinamide adenine dinucleotide - reduced + 2 hydrogenphosphate  (cytoplasm)

15. 2 succinyl 6 hydroxy 2 4 cyclohexadiene 1 carboxylate synthase (2S6HCC), EC 4.2.99.20, 2.2.1.9
   2-Oxoglutarate + proton + Isochorismate ⇌ 2-Succinyl-6-hydroxy-2,4-cyclohexadiene-1-carboxylate + Carbon dioxide + Pyruvate  (cytoplasm)

16. O-succinylbenzoate-CoA synthase (SUCBZS), EC 4.2.1.-
   2-Succinyl-6-hydroxy-2,4-cyclohexadiene-1-carboxylate → Water + o-Succinylbenzoate  (cytoplasm)

17. o-succinylbenzoate-CoA ligase (SUCBZL), EC 6.2.1.26
   ATP + Coenzyme A + o-Succinylbenzoate → AMP + Diphosphate + O-Succinylbenzoyl-CoA  (cytoplasm)

18. 1,4-dihydroxy-2-naphthoyl-CoA synthase (DHNAS)
   proton + O-Succinylbenzoyl-CoA → 1,4-Dihydroxy-2-naphthoyl-CoA + Water  (cytoplasm)
   Genes: A0K_RS13110 or WP_003100393.1

19. 1,4-dihydroxy-2-naphthoyl-CoA hydrolase (NCOAH)
   1,4-Dihydroxy-2-naphthoyl-CoA + Water → Coenzyme A + 1,4-Dihydroxy-2-naphthoate + proton  (cytoplasm)
   Genes: 388272.4.2178.peg

20. 1,4-dihydroxy-2-naphthoate octaprenyltransferase (DHNAOT4), EC 2.5.1.74
   1,4-Dihydroxy-2-naphthoate + proton + all-trans-Octaprenyl diphosphate → 2-Demethylmenaquinol 8 + Carbon dioxide + Diphosphate  (cytoplasm)

21. S-adenosylmethione:2-demthylmenaquinole methyltransferase (menaquinone 8) (AMMQLT8), EC 2.1.1.163
   2-Demethylmenaquinol 8 + S-Adenosyl-L-methionine → S-Adenosyl-L-homocysteine + proton + Menaquinol 8  (cytoplasm)

22. isochorismate synthase (ICHORS), EC 5.4.99.6
   chorismate ⇌ Isochorismate  (cytoplasm)
   Genes: 388272.4.5042.peg